One subsystem of Path2Models BMID000000141873, a genome-scale metabolic model of Staphylococcus aureus subsp. aureus M013: 7 reactions and 8 genes.
The model assigns no subsystems; reactions are grouped by the KEGG pathway of their KEGG reaction, so a group may be only a fragment of its pathway. Arrows are two-way because the pipeline did not curate directions.

1. Thiamin hydrolase, EC 3.5.99.2
   H2O + Thiamine ⇌ H(+) + 4-amino-5-hydroxymethyl-2-methylpyrimidine + 5-(2-hydroxyethyl)-4-methylthiazole  (intracellular)
   Genes: M013TW_2052

2. ATP:4-amino-5-hydroxymethyl-2-methylpyrimidine 5-phosphotransferase, EC 2.7.1.49
   H(+) + ADP + 4-amino-2-methyl-5-phosphonatomethylpyrimidine(2-) ⇌ ATP + 4-amino-5-hydroxymethyl-2-methylpyrimidine  (intracellular)
   Genes: M013TW_2051

3. ATP:4-methyl-5-(2-hydroxyethyl)-thiazole 2-phosphotransferase, EC 2.7.1.50
   H(+) + ADP + 4-methyl-5-(2-phosphonatooxyethyl)thiazole(2-) ⇌ ATP + 5-(2-hydroxyethyl)-4-methylthiazole  (intracellular)
   Genes: M013TW_2050

4. L-cysteine:[ThiI] sulfurtransferase, EC 2.8.1.7
   L-cysteine zwitterion + [Enzyme]-cysteine ⇌ L-alanine zwitterion + [Enzyme]-S-sulfanylcysteine  (intracellular)
   Genes: M013TW_0836 or M013TW_1643 or M013TW_1729

5. R07461
   [Enzyme]-S-sulfanylcysteine + C15813 ⇌ C15814  (intracellular)
   Genes: M013TW_1728

6. ATP:4-amino-2-methyl-5-phosphomethylpyrimidine phosphotransferase, EC 2.7.4.7
   2-Methyl-4-amino-5-hydroxymethylpyrimidine diphosphate + ADP ⇌ ATP + 4-amino-2-methyl-5-phosphonatomethylpyrimidine(2-)  (intracellular)
   Genes: M013TW_2051

7. 2-methyl-4-amino-5-hydroxymethylpyrimidine-diphosphate:4-methyl-5-(2-phosphoethyl)-thiazole 2-methyl-4-aminopyridine-5-methenyltransferase, EC 2.5.1.3
   H(+) + 2-Methyl-4-amino-5-hydroxymethylpyrimidine diphosphate + 4-methyl-5-(2-phosphonatooxyethyl)thiazole(2-) ⇌ diphosphate(3-) + thiamine(1+) monophosphate(2-)  (intracellular)
   Genes: M013TW_2049

Subsystem: Thiamine metabolism